stachyose degradation in Phenylobacterium zucineum
Subsystem of Phenylobacterium-zucineum (paromita98/RECONSTRUCTION-OF-GENOME-SCALE-METABOLIC-MODEL), a genome-scale metabolic model of Phenylobacterium zucineum. It holds 4 reactions and 2 genes.

reaction | equation | compartment | EC | gene rule | PMID
UTP:alpha-D-glucose-1-phosphate uridylyltransferase | UTP + Glucose-1-phosphate <-> PPi + UDP-glucose | cytosol | 2.7.7.64, 2.7.7.9 | NC_011144_1_3386911_3387759 | -
UDPglucose 4-epimerase | UDP-glucose <-> UDP-galactose | cytosol | 5.1.3.2 | NC_011144_1_2314183_2313191 | -
UDP-N-acetyl-D-glucosamine 4-epimerase | UDP-N-acetylglucosamine <-> UDP-N-acetyl-D-galactosamine | cytosol | 5.1.3.2 | NC_011144_1_2314183_2313191 | -
dTDPglucose 4-epimerase | dTDPglucose <-> dTDP-galactose | cytosol | 5.1.3.2 | NC_011144_1_2314183_2313191 | -